One subsystem of KBase model GCF_000463355.1, a genome-scale metabolic model of Streptococcus intermedius B196: 13 reactions and 10 genes.
The model file names no subsystems; reactions are grouped by the subsystem or pathway that their identifiers have in BiGG, VMH, KEGG or MetaCyc, so a group may be only a fragment of its pathway.

1. ATP:shikimate 3-phosphotransferase, EC 2.7.1.71
   ATP + Shikimate <-> ADP + H+ + 3-phosphoshikimate  (cytosol)
   Genes: SIR_RS14855

2. Phosphoenolpyruvate:3-phosphoshikimate 5-O-(1-carboxyvinyl)-transferase, EC 2.5.1.19
   Phosphoenolpyruvate + 3-phosphoshikimate <-> Phosphate + 5-O--1-Carboxyvinyl-3-phosphoshikimate  (cytosol)
   Genes: SIR_RS14860

3. 5-O-(1-Carboxyvinyl)-3-phosphoshikimate phosphate-lyase (chorismate-forming), EC 4.2.3.5
   5-O--1-Carboxyvinyl-3-phosphoshikimate -> Phosphate + Chorismate  (cytosol)
   Genes: SIR_RS14885

4. Chorismate pyruvatemutase, EC 5.4.99.5
   Chorismate -> Prephenate  (cytosol)

5. Prephenate:NAD+ oxidoreductase(decarboxylating), EC 1.3.1.12
   NAD + Prephenate -> NADH + CO2 + p-hydroxyphenylpyruvate  (cytosol)
   Genes: SIR_RS14870

6. Prephenate:NADP+ oxidoreductase(decarboxylating), EC 1.3.1.13
   NADP + Prephenate -> NADPH + CO2 + p-hydroxyphenylpyruvate  (cytosol)
   Genes: SIR_RS14870

7. prephenate hydro-lyase (decarboxylating; phenylpyruvate-forming), EC 4.2.1.51, 4.2.1.91
   H+ + Prephenate -> H2O + CO2 + Phenylpyruvate  (cytosol)
   Genes: SIR_RS14850

8. L-arogenate:2-oxoglutarate aminotransferase, EC 2.6.1.57, 2.6.1.78
   Oxaloacetate + Pretyrosine <-> L-Aspartate + Prephenate  (cytosol)
   Genes: SIR_RS09950

9. chorismate pyruvate-lyase (amino-accepting; anthranilate-forming), EC 4.1.3.27
   NH3 + Chorismate -> H2O + Pyruvate + H+ + Anthranilate  (cytosol)

10. Shikimate:NADP+ 3-oxidoreductase, EC 1.1.1.25, 1.1.1.282
   NADP + Shikimate <-> NADPH + H+ + 3-Dehydroshikimate  (cytosol)
   Genes: SIR_RS14895

11. Phosphoenolpyruvate:D-erythrose-4-phosphate C-(1-carboxyvinyl)transferase (phosphate hydrolysing, 2-carboxy-2-oxoethyl-forming), EC 2.5.1.54, 4.1.2.15
   H2O + Phosphoenolpyruvate + D-Erythrose4-phosphate -> Phosphate + DAHP  (cytosol)
   Genes: SIR_RS17280

12. 2-Dehydro-3-deoxy-D-arabino-heptonate 7-phosphate phosphate-lyase (cyclyzing), EC 4.2.3.4
   DAHP -> Phosphate + 5-Dehydroquinate  (cytosol)
   Genes: SIR_RS14890

13. 3-Dehydroquinate hydro-lyase, EC 4.2.1.10
   5-Dehydroquinate -> H2O + 3-Dehydroshikimate  (cytosol)
   Genes: SIR_RS14900

Genes: SIR_RS14855, SIR_RS14870, SIR_RS14890, SIR_RS14895, SIR_RS14850, SIR_RS14885, SIR_RS09950, SIR_RS14860, SIR_RS14900, SIR_RS17280

Subsystem: Phenylalanine, tyrosine and tryptophan biosynthesis